# Biosynthesis of secondary metabolites - Streptomyces tabacisoli (part 2 of 2)
KEGG pathway stac01110
Organism: Streptomyces tabacisoli (Prokaryotes > Bacteria > Actinomycetota > Streptomyces)
The steps and any description are KEGG's general ones. This genome's genes are matched to them by orthology.
Only part of this genome's gene assignments is listed here.

Further reactions:
- 7,9,12-Decaketide intermediate 4 <=> 7,9,12-Decaketide intermediate 5. 7,9,12-Decaketide intermediate 4 + NADPH + H+ <=> 7,9,12-Decaketide intermediate 5 + NADP+ (R09264, EC 1.1.1.-). Catalysed by ketoreductase: fabG.
- Acetyl-CoA <=> Malonyl-CoA. ATP + Acetyl-CoA + HCO3- <=> ADP + Orthophosphate + Malonyl-CoA (R00742, EC 6.4.1.2). Catalysed by acetyl-CoA/propionyl-CoA/long-chain acyl-CoA carboxylase, biotin carboxylase, biotin carboxyl carrier protein: ABII15_24280.
- Acetaldehyde <=> Acetate. Acetaldehyde + NAD+ + H2O <=> Acetate + NADH + H+ (R00710, EC 1.2.1.3). Catalysed by aldehyde dehydrogenase (NAD+): ABII15_12005, ABII15_17465.
- Acetate <=> Acetyl-CoA. ATP + Acetate + CoA <=> AMP + Diphosphate + Acetyl-CoA (R00235, EC 6.2.1.1). Catalysed by acetyl-CoA synthetase: acs (ABII15_17665).
- Propanoyl-CoA + Acetyl-CoA <=> 2-Methylacetoacetyl-CoA. Propanoyl-CoA + Acetyl-CoA <=> CoA + 2-Methylacetoacetyl-CoA (R00927, EC 2.3.1.16). Catalysed by acetyl-CoA acyltransferase: ABII15_10295.
- cis-beta-D-Glucosyl-2-hydroxycinnamate <=> cis-2-Hydroxycinnamate. cis-beta-D-Glucosyl-2-hydroxycinnamate + H2O <=> cis-2-Hydroxycinnamate + D-Glucose (R04998, EC 3.2.1.21). Catalysed by beta-glucosidase: ABII15_07990, ABII15_08020; beta-glucosidase: ABII15_01855.
- Acetaldehyde <=> Acetate. Acetaldehyde + NADP+ + H2O <=> Acetate + NADPH + H+ (R00711, EC 1.2.1.-). Catalysed by aldehyde dehydrogenase: ABII15_37130.
- Malonyl-CoA <=> Dodecanoyl-[acyl-carrier protein]. Malonyl-CoA + Acetyl-CoA <=> Dodecanoyl-[acyl-carrier protein] (R11671). Catalysed by 3-oxoacyl-[acyl-carrier protein] reductase: ABII15_02510, fabG (ABII15_05890), ABII15_22255, ABII15_31090.
- 7,9,12-Decaketide intermediate 3 <=> UWM6 (R09340). Catalysed by cyclase: ABII15_31735.
- L-Aspartate <=> Oxaloacetate. L-Aspartate + 2-Oxoglutarate <=> Oxaloacetate + L-Glutamate (R00355, EC 2.6.1.1). Catalysed by aspartate aminotransferase: ABII15_22800.
- Phosphoenolpyruvate + Glycerone <=> Pyruvate + Glycerone phosphate (R01012, EC 2.7.1.121). Catalysed by phosphoenolpyruvate---glycerone phosphotransferase subunit DhaK: dhaK (ABII15_02630).
- Pyruvate <=> Phosphoenolpyruvate. ATP + Pyruvate <=> ADP + Phosphoenolpyruvate (R00200, EC 2.7.1.40). Catalysed by pyruvate kinase: pyk (ABII15_10205), pyk (ABII15_26485).
- Pyruvate <=> Acetyl-CoA. Pyruvate + CoA + NAD+ <=> Acetyl-CoA + CO2 + NADH + H+ (R00209, EC 1.2.1.104). Catalysed by pyruvate dehydrogenase E1 component: aceE (ABII15_11195), aceE (ABII15_12420); dihydrolipoyl dehydrogenase: lpdA; pyruvate dehydrogenase E2 component (dihydrolipoyllysine-residue acetyltransferase): sucB (ABII15_11185).
- Pyruvate <=> Acetyl-CoA. 2 Reduced ferredoxin + Acetyl-CoA + CO2 + 2 H+ <=> 2 Oxidized ferredoxin + Pyruvate + CoA (R01196, EC 1.2.7.11). Catalysed by 2-oxoglutarate/2-oxoacid ferredoxin oxidoreductase subunit beta: ABII15_22560.
- Sinapyl alcohol <=> Syringyl lignin (R03919, EC 1.11.1.21). Catalysed by catalase-peroxidase: katG (ABII15_25525).
- L-Tyrosine <=> 3-(4-Hydroxyphenyl)pyruvate. L-Tyrosine + 2-Oxoglutarate <=> 3-(4-Hydroxyphenyl)pyruvate + L-Glutamate (R00734, EC 2.6.1.1, 2.6.1.9). Catalysed by aspartate aminotransferase: ABII15_22800; histidinol-phosphate aminotransferase: cobC.
- Coniferyl alcohol <=> Guaiacyl lignin (R02596, EC 1.11.1.21). Catalysed by catalase-peroxidase: katG.
- 4-Coumaryl alcohol <=> p-Hydroxyphenyl lignin (R04007, EC 1.11.1.21). Catalysed by catalase-peroxidase: katG.
- all-trans-Neurosporene <=> beta-Zeacarotene (R04801, EC 5.5.1.19). Catalysed by lycopene beta-cyclase: ABII15_34100.
- Dimethylallyl diphosphate <=> tRNA containing 6-isopentenyladenosine. Dimethylallyl diphosphate + tRNA adenine <=> Diphosphate + tRNA containing 6-isopentenyladenosine (R01122, EC 2.5.1.75). Catalysed by tRNA dimethylallyltransferase: miaA (ABII15_28710).
- 3-[(1-Carboxyvinyl)oxy]benzoate <=> 6-Amino-6-deoxyfutalosine. S-Adenosyl-L-methionine + 3-[(1-Carboxyvinyl)oxy]benzoate + H2O <=> 6-Amino-6-deoxyfutalosine + L-Methionine + HCO3- (R10667, EC 2.5.1.120). Catalysed by aminodeoxyfutalosine synthase: mqnE (ABII15_22230).
- Dehypoxanthine futalosine <=> Cyclic dehypoxanthine futalosine. Dehypoxanthine futalosine + S-Adenosyl-L-methionine <=> Cyclic dehypoxanthine futalosine + 5'-Deoxyadenosine + L-Methionine (R08588, EC 1.21.98.1). Catalysed by cyclic dehypoxanthinyl futalosine synthase: mqnC (ABII15_22340).
- L-Valine <=> 3-Methyl-2-oxobutanoic acid. L-Valine + Pyruvate <=> 3-Methyl-2-oxobutanoic acid + L-Alanine (R01215, EC 2.6.1.66). Catalysed by alanine-synthesizing transaminase: ABII15_30975.
- 2-Oxoglutarate <=> Succinyl-CoA. 2 Reduced ferredoxin + Succinyl-CoA + CO2 + 2 H+ <=> 2 Oxidized ferredoxin + 2-Oxoglutarate + CoA (R01197, EC 1.2.7.11, 1.2.7.3). Catalysed by 2-oxoglutarate/2-oxoacid ferredoxin oxidoreductase subunit beta: ABII15_22560.
- 2-Oxoglutarate <=> Succinyl-CoA. 2-Oxoglutarate + CoA + NAD+ <=> Succinyl-CoA + CO2 + NADH + H+ (R08549, EC 1.2.1.105). Catalysed by dihydrolipoyl dehydrogenase: lpdA; multifunctional 2-oxoglutarate metabolism enzyme: ABII15_25930.
- L-Glutamate <=> 2-Oxoglutarate. 2 L-Glutamate + NADP+ <=> L-Glutamine + 2-Oxoglutarate + NADPH + H+ (R00114, EC 1.4.1.13). Catalysed by glutamate synthase (NADPH) large chain: gltB (ABII15_10360).
- L-Glutamate <=> L-Glutamyl 5-phosphate. ATP + L-Glutamate <=> ADP + L-Glutamyl 5-phosphate (R00239, EC 2.7.2.11). Catalysed by glutamate 5-kinase: proB (ABII15_13360).
- N-Acetyl-L-glutamate <=> N-Acetyl-L-glutamate 5-phosphate. ATP + N-Acetyl-L-glutamate <=> ADP + N-Acetyl-L-glutamate 5-phosphate (R02649, EC 2.7.2.8). Catalysed by acetylglutamate kinase: argB (ABII15_07185), argB (ABII15_38685).
- Uroporphyrinogen I <=> Coproporphyrinogen I. Uroporphyrinogen I <=> Coproporphyrinogen I + 4 CO2 (R04972, EC 4.1.1.37). Catalysed by uroporphyrinogen decarboxylase: hemE.
- Coproporphyrinogen III <=> Coproporphyrin III. Coproporphyrinogen III + 3 Oxygen <=> Coproporphyrin III + 3 Hydrogen peroxide (R04178, EC 1.3.3.15). Catalysed by protoporphyrinogen/coproporphyrinogen III oxidase: hemG.
- Protoporphyrin <=> Magnesium protoporphyrin. ATP + Protoporphyrin + Magnesium cation + H2O <=> ADP + Orthophosphate + Magnesium protoporphyrin + 2 H+ (R03877, EC 6.6.1.1). Catalysed by magnesium chelatase subunit D: ABII15_09130.
- 3-Phospho-D-glycerate <=> 3-Phospho-D-glyceroyl phosphate. ATP + 3-Phospho-D-glycerate <=> ADP + 3-Phospho-D-glyceroyl phosphate (R01512, EC 2.7.2.3). Catalysed by phosphoglycerate kinase: ABII15_09725.
- 3-Phospho-D-glycerate <=> 3-Phosphonooxypyruvate. 3-Phospho-D-glycerate + NAD+ <=> 3-Phosphonooxypyruvate + NADH + H+ (R01513, EC 1.1.1.95). Catalysed by D-3-phosphoglycerate dehydrogenase / 2-oxoglutarate reductase: serA (ABII15_27075).
- L-Serine <=> Pyruvate. L-Serine <=> Pyruvate + Ammonia (R00220, EC 4.3.1.19). Catalysed by threonine dehydratase: ilvA (ABII15_24465).
- L-Serine <=> O-Phospho-L-serine. O-Phospho-L-serine + H2O <=> L-Serine + Orthophosphate (R00582, EC 3.1.3.3). Catalysed by phosphoserine phosphatase: serB (ABII15_08855).
- O-Phospho-L-serine <=> 3-Phosphonooxypyruvate. O-Phospho-L-serine + 2-Oxoglutarate <=> 3-Phosphonooxypyruvate + L-Glutamate (R04173, EC 2.6.1.52). Catalysed by phosphoserine aminotransferase: serC (ABII15_21605).
- L-Serine <=> L-Cysteine. L-Serine + Hydrogen sulfide <=> L-Cysteine + H2O (R00891, EC 4.2.1.22). Catalysed by cystathionine beta-synthase: ABII15_16055.
- L-Serine <=> L-Cystathionine. L-Serine + L-Homocysteine <=> L-Cystathionine + H2O (R01290, EC 4.2.1.22). Catalysed by cystathionine beta-synthase: ABII15_16055.
- L-Cystathionine <=> L-Homocysteine. L-Cystathionine + H2O <=> L-Homocysteine + Ammonia + Pyruvate (R01286, EC 4.4.1.13). Catalysed by cysteine-S-conjugate beta-lyase: ABII15_18095.
- L-Homocysteine <=> L-Methionine. 5-Methyltetrahydrofolate + L-Homocysteine <=> Tetrahydrofolate + L-Methionine (R00946, EC 2.1.1.13). Catalysed by 5-methyltetrahydrofolate--homocysteine methyltransferase: metH (ABII15_07600), metH (ABII15_38870).
- 2-(2'-Methylthio)ethylmalic acid <=> 3-(2'-Methylthio)ethylmalic acid (R08620, EC 4.2.1.170). Catalysed by 3-isopropylmalate/(R)-2-methylmalate dehydratase large subunit: leuC.
- L-Homocysteine <=> L-Methionine. 5-Methyltetrahydropteroyltri-L-glutamate + L-Homocysteine <=> Tetrahydropteroyltri-L-glutamate + L-Methionine (R04405, EC 2.1.1.14). Catalysed by 5-methyltetrahydropteroyltriglutamate--homocysteine methyltransferase: metE (ABII15_33520).
- L-Homocysteine <=> L-Methionine. S-Methyl-L-methionine + L-Homocysteine <=> 2 L-Methionine (R11063, EC 2.1.1.10). Catalysed by homocysteine S-methyltransferase: mmuM (ABII15_30210).
- D-Glycerate <=> 2-Phospho-D-glycerate. D-Glycerate + ATP <=> 2-Phospho-D-glycerate + ADP (R08572, EC 2.7.1.165). Catalysed by glycerate 2-kinase: ABII15_31510.
- 2-Phospho-D-glycerate <=> Phosphoenolpyruvate. 2-Phospho-D-glycerate <=> Phosphoenolpyruvate + H2O (R00658, EC 4.2.1.11). Catalysed by enolase 1/2/3: eno (ABII15_16155), eno (ABII15_27270).
- Ammonia <=> L-Glutamine. L-Glutamine + H2O <=> L-Glutamate + Ammonia (R00256, EC 3.5.1.2, 6.3.5.5). Catalysed by glutaminase: glsA (ABII15_01650); carbamoyl-phosphate synthase small subunit: carA; phosphoribosylformylglycinamidine synthase subunit PurQ / glutaminase: purQ (ABII15_20120).
- ATP + Glycerol <=> ADP + sn-Glycerol 3-phosphate (R00847, EC 2.7.1.30). Catalysed by glycerol kinase: glpK (ABII15_06150), glpK (ABII15_07615), glpK (ABII15_36445).
- Links D-Glyceraldehyde and D-Glycerate. D-Glyceraldehyde + NAD+ + H2O <=> D-Glycerate + NADH + H+ (R01752, EC 1.2.1.3). Catalysed by aldehyde dehydrogenase (NAD+): ABII15_12005, ABII15_17465.
- CDP-diacylglycerol <=> Phosphatidylserine. CDP-diacylglycerol + L-Serine <=> CMP + Phosphatidylserine (R01800, EC 2.7.8.8). Catalysed by CDP-diacylglycerol---serine O-phosphatidyltransferase: pssA (ABII15_31545).
- 1,2-Diacyl-sn-glycerol <=> Phosphatidate. ATP + 1,2-Diacyl-sn-glycerol <=> ADP + Phosphatidate (R02240, EC 2.7.1.107). Catalysed by diacylglycerol kinase (ATP): ABII15_07470.
- ADP <=> ATP. ATP + NDP <=> ADP + Nucleoside triphosphate (R00331, EC 2.7.4.6). Catalysed by nucleoside-diphosphate kinase: ndk (ABII15_13445).
- N-Acetyl-L-glutamate 5-semialdehyde <=> N-Acetyl-L-glutamate 5-phosphate. N-Acetyl-L-glutamate 5-semialdehyde + Orthophosphate + NADP+ <=> N-Acetyl-L-glutamate 5-phosphate + NADPH + H+ (R03443, EC 1.2.1.38). Catalysed by N-acetyl-gamma-glutamyl-phosphate reductase: argC (ABII15_07195), argC (ABII15_38715).
- sn-Glycerol 3-phosphate <=> Glycerone phosphate. sn-Glycerol 3-phosphate + NAD+ <=> Glycerone phosphate + NADH + H+ (R00842, EC 1.1.1.94). Catalysed by glycerol-3-phosphate dehydrogenase (NAD(P)+): ABII15_27445.
- sn-Glycerol 3-phosphate <=> Glycerone phosphate. sn-Glycerol 3-phosphate + NADP+ <=> Glycerone phosphate + NADPH + H+ (R00844, EC 1.1.1.94). Catalysed by glycerol-3-phosphate dehydrogenase (NAD(P)+): ABII15_27445.
- D-Ribulose 5-phosphate <=> D-Xylulose 5-phosphate (R01529, EC 5.1.3.1). Catalysed by ribulose-phosphate 3-epimerase: rpe (ABII15_06535).
- D-Fructose 6-phosphate <=> D-Fructose 1,6-bisphosphate. ATP + D-Fructose 6-phosphate <=> ADP + D-Fructose 1,6-bisphosphate (R00756, EC 2.7.1.11). Catalysed by ATP-dependent phosphofructokinase / diphosphate-dependent phosphofructokinase: ABII15_10880.
- D-Glyceraldehyde 3-phosphate <=> Glycerone phosphate (R01015, EC 5.3.1.1). Catalysed by triosephosphate isomerase (TIM): tpiA (ABII15_09720).
- D-Glyceraldehyde 3-phosphate <=> 3-Phospho-D-glyceroyl phosphate. D-Glyceraldehyde 3-phosphate + Orthophosphate + NAD+ <=> 3-Phospho-D-glyceroyl phosphate + NADH + H+ (R01061, EC 1.2.1.12). Catalysed by glyceraldehyde 3-phosphate dehydrogenase (phosphorylating): gap (ABII15_03635).
- D-Glyceraldehyde 3-phosphate + D-Fructose 6-phosphate <=> D-Erythrose 4-phosphate + D-Xylulose 5-phosphate. D-Fructose 6-phosphate + D-Glyceraldehyde 3-phosphate <=> D-Erythrose 4-phosphate + D-Xylulose 5-phosphate (R01067, EC 2.2.1.1). Catalysed by transketolase: ABII15_31860.
- D-Glyceraldehyde 3-phosphate + Sedoheptulose 7-phosphate <=> D-Xylulose 5-phosphate + D-Ribose 5-phosphate. Sedoheptulose 7-phosphate + D-Glyceraldehyde 3-phosphate <=> D-Ribose 5-phosphate + D-Xylulose 5-phosphate (R01641, EC 2.2.1.1). Catalysed by transketolase: ABII15_31860.
- D-Ribose 5-phosphate <=> D-Ribulose 5-phosphate (R01056, EC 5.3.1.6). Catalysed by ribose 5-phosphate isomerase B: ABII15_13550.
- D-Glyceraldehyde 3-phosphate + Sedoheptulose 7-phosphate <=> D-Erythrose 4-phosphate + D-Fructose 6-phosphate. Sedoheptulose 7-phosphate + D-Glyceraldehyde 3-phosphate <=> D-Erythrose 4-phosphate + D-Fructose 6-phosphate (R08575, EC 2.2.1.2). Catalysed by transaldolase: tal (ABII15_07965).
- D-Fructose 6-phosphate <=> D-Fructose 1,6-bisphosphate. D-Fructose 1,6-bisphosphate + H2O <=> D-Fructose 6-phosphate + Orthophosphate (R00762, EC 3.1.3.11). Catalysed by fructose-1,6-bisphosphatase II: glpX (ABII15_24780).
- D-Fructose 6-phosphate <=> D-Fructose 1,6-bisphosphate. Diphosphate + D-Fructose 6-phosphate <=> Orthophosphate + D-Fructose 1,6-bisphosphate (R00764, EC 2.7.1.90). Catalysed by ATP-dependent phosphofructokinase / diphosphate-dependent phosphofructokinase: ABII15_10880.
- NDP-2-amino-4-oxo-2,6-dideoxy-D-galactose <=> NDP-2-amino-2,6-dideoxy-D-galactose (R11433). Catalysed by NDP-hexose 4-ketoreductase: ABII15_25335.
- 2-Oxoadipate <=> Glutaryl-CoA. 2-Oxoadipate + CoA + NAD+ <=> Glutaryl-CoA + CO2 + NADH + H+ (R01933, EC 1.2.1.-). Catalysed by dihydrolipoyl dehydrogenase: lpdA.
- Glutaryl-CoA <=> Crotonoyl-CoA. Glutaryl-CoA + Electron-transferring flavoprotein <=> Crotonoyl-CoA + Reduced electron-transferring flavoprotein + CO2 (R02488, EC 1.3.8.6). Catalysed by glutaryl-CoA dehydrogenase: ABII15_11855.
- Cephalosporin C <=> (7R)-7-(5-Carboxy-5-oxopentanoyl)aminocephalosporinate. Cephalosporin C + H2O + Oxygen <=> (7R)-7-(5-Carboxy-5-oxopentanoyl)aminocephalosporinate + Ammonia + Hydrogen peroxide (R07400, EC 1.4.3.3). Catalysed by D-amino-acid oxidase: ABII15_33045.
- Indole <=> L-Tryptophan. L-Serine + Indole <=> L-Tryptophan + H2O (R00674, EC 4.2.1.20). Catalysed by tryptophan synthase alpha chain: trpA.
- L-Arginine <=> Agmatine. L-Arginine <=> Agmatine + CO2 (R00566, EC 4.1.1.19). Catalysed by arginine decarboxylase: ABII15_08195.
- Agmatine <=> N-Carbamoylputrescine. Agmatine + H2O <=> N-Carbamoylputrescine + Ammonia (R01416, EC 3.5.3.12). Catalysed by agmatine deiminase: ABII15_03025.
- Propanoyl-CoA <=> (S)-Methylmalonyl-CoA. ATP + Propanoyl-CoA + HCO3- <=> ADP + Orthophosphate + (S)-Methylmalonyl-CoA (R01859, EC 6.4.1.3). Catalysed by acetyl-CoA/propionyl-CoA/long-chain acyl-CoA carboxylase, biotin carboxylase, biotin carboxyl carrier protein: ABII15_24280; acyl-CoA carboxylase epsilon subunit: ABII15_24300.
- D-Glucose 1-phosphate <=> alpha-D-Glucose 6-phosphate (R00959, EC 5.4.2.2). Catalysed by phosphoglucomutase: pgm (ABII15_37485).
- alpha-D-Glucose 6-phosphate <=> beta-D-Glucose 6-phosphate (R02739, EC 5.3.1.9). Catalysed by glucose-6-phosphate isomerase: pgi (ABII15_07950), pgi (ABII15_09705).
- beta-D-Glucose 6-phosphate <=> D-Glucono-1,5-lactone 6-phosphate. beta-D-Glucose 6-phosphate + NADP+ <=> D-Glucono-1,5-lactone 6-phosphate + NADPH + H+ (R02736, EC 1.1.1.363, 1.1.1.49). Catalysed by glucose-6-phosphate 1-dehydrogenase: zwf (ABII15_07960), zwf (ABII15_09675).
- D-Glucono-1,5-lactone 6-phosphate <=> 6-Phospho-D-gluconate. D-Glucono-1,5-lactone 6-phosphate + H2O <=> 6-Phospho-D-gluconate (R02035, EC 3.1.1.31). Catalysed by 6-phosphogluconolactonase: pgl (ABII15_09685).
- 6-Phospho-D-gluconate <=> D-Ribulose 5-phosphate. 6-Phospho-D-gluconate + NADP+ <=> D-Ribulose 5-phosphate + CO2 + NADPH + H+ (R01528, EC 1.1.1.44). Catalysed by 6-phosphogluconate dehydrogenase: gnd (ABII15_07945), gnd (ABII15_19190), gndA (ABII15_34490).
- 6-Phospho-D-gluconate <=> D-Ribulose 5-phosphate. 6-Phospho-D-gluconate + NAD+ <=> D-Ribulose 5-phosphate + CO2 + NADH + H+ (R10221, EC 1.1.1.343). Catalysed by 6-phosphogluconate dehydrogenase: gnd, gndA.
- beta-D-Glucose 6-phosphate <=> D-Glucono-1,5-lactone 6-phosphate. beta-D-Glucose 6-phosphate + NAD+ <=> D-Glucono-1,5-lactone 6-phosphate + NADH + H+ (R10907, EC 1.1.1.363). Catalysed by glucose-6-phosphate 1-dehydrogenase: zwf.
- alpha-D-Glucose 6-phosphate <=> beta-D-Fructose 6-phosphate (R02740, EC 5.3.1.9). Catalysed by glucose-6-phosphate isomerase: pgi.
- alpha-D-Glucose 6-phosphate <=> D-Fructose 6-phosphate (R13199, EC 5.3.1.9). Catalysed by glucose-6-phosphate isomerase: pgi.
- D-Glucose 1-phosphate <=> D-Glucose 6-phosphate (R08639, EC 5.4.2.2). Catalysed by phosphoglucomutase: pgm.
- D-Glucose 6-phosphate <=> D-Glucose. ATP + D-Glucose <=> ADP + D-Glucose 6-phosphate (R00299, EC 2.7.1.2). Catalysed by glucokinase: ABII15_10925, ABII15_21270, ABII15_31170.
- D-Glucose 6-phosphate <=> D-Fructose 6-phosphate (R00771, EC 5.3.1.9). Catalysed by glucose-6-phosphate isomerase: pgi.
- 1D-myo-Inositol 3-phosphate <=> myo-Inositol. 1D-myo-Inositol 3-phosphate + H2O <=> myo-Inositol + Orthophosphate (R01187, EC 3.1.3.25). Catalysed by myo-inositol-1(or 4)-monophosphatase: ABII15_29020.
- Starch <=> D-Glucose 1-phosphate. Starch + Orthophosphate <=> Amylose + D-Glucose 1-phosphate (R02111, EC 2.4.1.1). Catalysed by glycogen phosphorylase: glgP (ABII15_26665); 4-alpha-glucanotransferase: malQ (ABII15_13685).
- Starch <=> Maltose + Dextrin. Starch <=> Dextrin + Maltose (R02112, EC 3.2.1.1). Catalysed by maltose alpha-D-glucosyltransferase / alpha-amylase: treS (ABII15_26640), treS (ABII15_36810).
- Maltodextrin <=> Maltose. Maltodextrin + H2O <=> Maltose (R11262, EC 3.2.1.1). Catalysed by maltose alpha-D-glucosyltransferase / alpha-amylase: treS.
- L-Homoserine <=> O-Succinyl-L-homoserine. Succinyl-CoA + L-Homoserine <=> CoA + O-Succinyl-L-homoserine (R01777, EC 2.3.1.46). Catalysed by homoserine O-acetyltransferase/O-succinyltransferase: ABII15_37930.
- O-Succinyl-L-homoserine <=> Succinate + L-Cystathionine. O-Succinyl-L-homoserine + L-Cysteine <=> L-Cystathionine + Succinate (R03260, EC 2.5.1.48). Catalysed by cystathionine gamma-synthase: ABII15_24445.
- Succinate <=> Succinyl-CoA. ATP + Succinate + CoA <=> ADP + Orthophosphate + Succinyl-CoA (R00405, EC 6.2.1.5). Catalysed by succinyl-CoA synthetase alpha subunit: sucD (ABII15_23470), sucD (ABII15_32335); succinyl-CoA synthetase beta subunit: sucC (ABII15_23465), sucC (ABII15_32330).
- Succinate <=> Fumarate. Quinone + Succinate <=> Hydroquinone + Fumarate (R02164, EC 1.3.5.1). Catalysed by succinate dehydrogenase cytochrome b subunit: ABII15_34815.
- L-Threonine <=> 2-Oxobutanoate. L-Threonine <=> 2-Oxobutanoate + Ammonia (R00996, EC 4.3.1.19). Catalysed by threonine dehydratase: ilvA.
- Aminofructose 6-phosphate <=> Iminoerythrose 4-phosphate. Aminofructose 6-phosphate + D-Ribose 5-phosphate <=> Iminoerythrose 4-phosphate + Sedoheptulose 7-phosphate (R06590, EC 2.2.1.1). Catalysed by transketolase: ABII15_31860.
- AMP <=> ADP. ATP + AMP <=> 2 ADP (R00127, EC 2.7.4.3). Catalysed by adenylate kinase: ABII15_23020.
- IMP <=> 1-(5'-Phosphoribosyl)-5-formamido-4-imidazolecarboxamide. IMP + H2O <=> 1-(5'-Phosphoribosyl)-5-formamido-4-imidazolecarboxamide (R01127, EC 3.5.4.10). Catalysed by phosphoribosylaminoimidazolecarboxamide formyltransferase / IMP cyclohydrolase: purH (ABII15_23495).
- Xanthosine 5'-phosphate <=> Xanthine. Xanthosine 5'-phosphate + Diphosphate <=> Xanthine + 5-Phospho-alpha-D-ribose 1-diphosphate (R02142, EC 2.4.2.8). Catalysed by hypoxanthine phosphoribosyltransferase: hpt (ABII15_17390).
- Sulfate <=> Adenylyl sulfate. ATP + Sulfate <=> Diphosphate + Adenylyl sulfate (R00529, EC 2.7.7.4). Catalysed by sulfate adenylyltransferase subunit 1: ABII15_30095; sulfate adenylyltransferase subunit 2: cysD (ABII15_30100).
- L-Asparagine <=> L-Aspartate. ATP + L-Aspartate + L-Glutamine + H2O <=> AMP + Diphosphate + L-Asparagine + L-Glutamate (R00578, EC 6.3.5.4). Catalysed by asparagine synthase (glutamine-hydrolysing): asnB (ABII15_36575), asnB (ABII15_37465).
- Ethanol <=> Acetaldehyde. Ethanol + NAD+ <=> Acetaldehyde + NADH + H+ (R00754, EC 1.1.1.1). Catalysed by S-(hydroxymethyl)glutathione dehydrogenase / alcohol dehydrogenase: ABII15_11805; acetaldehyde dehydrogenase / alcohol dehydrogenase: adhE (ABII15_08415).
- 5-Phosphoribosylamine <=> 5-Phospho-alpha-D-ribose 1-diphosphate. 5-Phosphoribosylamine + Diphosphate + L-Glutamate <=> L-Glutamine + 5-Phospho-alpha-D-ribose 1-diphosphate + H2O (R01072, EC 2.4.2.14). Catalysed by amidophosphoribosyltransferase: purF (ABII15_20155).
- Butanoyl-CoA <=> Crotonoyl-CoA. Butanoyl-CoA + FAD <=> FADH2 + Crotonoyl-CoA (R01175, EC 1.3.8.7). Catalysed by acyl-CoA dehydrogenase: ABII15_29495.
- beta-D-Glucose <=> beta-D-Glucose 6-phosphate. ATP + beta-D-Glucose <=> ADP + beta-D-Glucose 6-phosphate (R01600, EC 2.7.1.2). Catalysed by glucokinase: ABII15_10925, ABII15_21270, ABII15_31170.
- beta-D-Glucose <=> beta-D-Glucose 6-phosphate. Polyphosphate + beta-D-Glucose <=> Polyphosphate + beta-D-Glucose 6-phosphate (R02187, EC 2.7.1.63). Catalysed by polyphosphate glucokinase: ppgK (ABII15_24820).
- alpha-D-Glucose <=> alpha-D-Glucose 6-phosphate. ATP + alpha-D-Glucose <=> ADP + alpha-D-Glucose 6-phosphate (R01786, EC 2.7.1.2). Catalysed by glucokinase: ABII15_10925, ABII15_21270, ABII15_31170.
- alpha-D-Glucose <=> alpha-D-Glucose 6-phosphate. Polyphosphate + alpha-D-Glucose <=> Polyphosphate + alpha-D-Glucose 6-phosphate (R02189, EC 2.7.1.63). Catalysed by polyphosphate glucokinase: ppgK.
- N-Acetylornithine <=> N-Acetyl-L-glutamate 5-semialdehyde. N-Acetylornithine + 2-Oxoglutarate <=> N-Acetyl-L-glutamate 5-semialdehyde + L-Glutamate (R02283, EC 2.6.1.11). Catalysed by acetylornithine/N-succinyldiaminopimelate aminotransferase: ABII15_07180, ABII15_38705.
- Prunasin <=> Mandelonitrile. Prunasin + H2O <=> Mandelonitrile + D-Glucose (R02558, EC 3.2.1.21). Catalysed by beta-glucosidase: ABII15_07990, ABII15_08020; beta-glucosidase: ABII15_01855.
- Prunasin <=> Amygdalin. Prunasin + D-Glucose <=> Amygdalin + H2O (R02985, EC 3.2.1.21). Catalysed by beta-glucosidase: ABII15_07990, ABII15_08020; beta-glucosidase: ABII15_01855.
- (S)-3-Hydroxybutanoyl-CoA <=> Crotonoyl-CoA. (S)-3-Hydroxybutanoyl-CoA <=> Crotonoyl-CoA + H2O (R03026, EC 4.2.1.17). Catalysed by enoyl-CoA hydratase: ABII15_26770.
- (S)-2-Methylbutanoyl-CoA <=> 2-Methylbut-2-enoyl-CoA. (S)-2-Methylbutanoyl-CoA + Acceptor <=> 2-Methylbut-2-enoyl-CoA + Reduced acceptor (R03172, EC 1.3.8.7). Catalysed by acyl-CoA dehydrogenase: ABII15_29495.
- Links (S)-2-Methylbutanoyl-CoA and CoA. (S)-2-Methylbutanoyl-CoA + Enzyme N6-(dihydrolipoyl)lysine <=> CoA + [Dihydrolipoyllysine-residue (2-methylpropanoyl)transferase] S-(2-methylbutanoyl)dihydrolipoyllysine (R03174, EC 2.3.1.168). Catalysed by 2-oxoisovalerate dehydrogenase E2 component (dihydrolipoyl transacylase): ABII15_18920.
- 5-Phosphoribosylamine <=> 5'-Phosphoribosylglycinamide. ATP + 5-Phosphoribosylamine + Glycine <=> ADP + Orthophosphate + 5'-Phosphoribosylglycinamide (R04144, EC 6.3.4.13). Catalysed by phosphoribosylamine---glycine ligase: purD (ABII15_20055).
- 5'-Phosphoribosylglycinamide <=> 5'-Phosphoribosyl-N-formylglycinamide. 10-Formyltetrahydrofolate + 5'-Phosphoribosylglycinamide <=> Tetrahydrofolate + 5'-Phosphoribosyl-N-formylglycinamide (R04325, EC 2.1.2.2). Catalysed by phosphoribosylglycinamide formyltransferase 1: purN (ABII15_23490).
- 5'-Phosphoribosyl-N-formylglycinamide <=> 2-(Formamido)-N1-(5'-phosphoribosyl)acetamidine. ATP + 5'-Phosphoribosyl-N-formylglycinamide + L-Glutamine + H2O <=> ADP + Orthophosphate + 2-(Formamido)-N1-(5'-phosphoribosyl)acetamidine + L-Glutamate (R04463, EC 6.3.5.3). Catalysed by phosphoribosylformylglycinamidine synthase subunit PurS: purS (ABII15_20115); phosphoribosylformylglycinamidine synthase subunit PurQ / glutaminase: purQ; phosphoribosylformylglycinamidine synthase subunit PurL: purL (ABII15_20125).
- 2-(Formamido)-N1-(5'-phosphoribosyl)acetamidine <=> Aminoimidazole ribotide. ATP + 2-(Formamido)-N1-(5'-phosphoribosyl)acetamidine <=> ADP + Orthophosphate + Aminoimidazole ribotide (R04208, EC 6.3.3.1). Catalysed by phosphoribosylformylglycinamidine cyclo-ligase: purM (ABII15_20160).
- 5-Carboxyamino-1-(5-phospho-D-ribosyl)imidazole <=> 1-(5-Phospho-D-ribosyl)-5-amino-4-imidazolecarboxylate (R07405, EC 5.4.99.18). Catalysed by 5-(carboxyamino)imidazole ribonucleotide mutase: purE (ABII15_15880).
- 1-(5'-Phosphoribosyl)-5-amino-4-(N-succinocarboxamide)-imidazole <=> 1-(5'-Phosphoribosyl)-5-amino-4-imidazolecarboxamide. 1-(5'-Phosphoribosyl)-5-amino-4-(N-succinocarboxamide)-imidazole <=> Fumarate + 1-(5'-Phosphoribosyl)-5-amino-4-imidazolecarboxamide (R04559, EC 4.3.2.2). Catalysed by adenylosuccinate lyase: purB (ABII15_05345).
- 1-(5'-Phosphoribosyl)-5-amino-4-imidazolecarboxamide <=> 1-(5'-Phosphoribosyl)-5-formamido-4-imidazolecarboxamide. 10-Formyltetrahydrofolate + 1-(5'-Phosphoribosyl)-5-amino-4-imidazolecarboxamide <=> Tetrahydrofolate + 1-(5'-Phosphoribosyl)-5-formamido-4-imidazolecarboxamide (R04560, EC 2.1.2.3). Catalysed by phosphoribosylaminoimidazolecarboxamide formyltransferase / IMP cyclohydrolase: purH.
- (2S,3S)-3-Hydroxy-2-methylbutanoyl-CoA <=> 2-Methylbut-2-enoyl-CoA. (2S,3S)-3-Hydroxy-2-methylbutanoyl-CoA <=> 2-Methylbut-2-enoyl-CoA + H2O (R04204, EC 4.2.1.17). Catalysed by enoyl-CoA hydratase: ABII15_26770.
- Diplopterol <=> Squalene. Squalene + H2O <=> Diplopterol (R07323, EC 4.2.1.129). Catalysed by squalene-hopene/tetraprenyl-beta-curcumene cyclase: shc (ABII15_33155).
- Butanoyl-CoA <=> Crotonoyl-CoA. Butanoyl-CoA + NADP+ <=> Crotonoyl-CoA + NADPH + H+ (R09738, EC 1.3.1.86). Catalysed by crotonyl-CoA reductase: ccrA (ABII15_31575).
- Very-long-chain acyl-CoA <=> Very-long-chain alpha-carboxyacyl-CoA. ATP + Very-long-chain acyl-CoA + HCO3- <=> ADP + Orthophosphate + Very-long-chain alpha-carboxyacyl-CoA (R13256, EC 6.4.1.-). Catalysed by acetyl-CoA/propionyl-CoA/long-chain acyl-CoA carboxylase, biotin carboxylase, biotin carboxyl carrier protein: ABII15_24280; acyl-CoA carboxylase epsilon subunit: ABII15_24300.
- Links Very-long-chain acyl-[acyl-carrier protein] and Very-long-chain trans-2-enoyl-[acyl-carrier protein]. Very-long-chain acyl-[acyl-carrier protein] + NAD+ <=> Very-long-chain trans-2-enoyl-[acyl-carrier protein] + NADH + H+ (R13265, EC 1.3.1.118). Catalysed by meromycolic acid enoyl-[acyl-carrier protein] reductase: fabI.
- UDP-glucose <=> D-Glucose 1-phosphate. UTP + D-Glucose 1-phosphate <=> Diphosphate + UDP-glucose (R00289, EC 2.7.7.9). Catalysed by UTP--glucose-1-phosphate uridylyltransferase: galU (ABII15_16630), galU (ABII15_29740).
- Sucrose <=> D-Fructose. Sucrose + H2O <=> D-Fructose + D-Glucose (R00801, EC 3.2.1.20). Catalysed by alpha-glucosidase: ABII15_01990.
- alpha,alpha'-Trehalose 6-phosphate <=> alpha,alpha-Trehalose. alpha,alpha'-Trehalose 6-phosphate + H2O <=> alpha,alpha-Trehalose + Orthophosphate (R02778, EC 3.1.3.12). Catalysed by trehalose 6-phosphate phosphatase: otsB (ABII15_21285).
- (S)-3-Methyl-2-oxopentanoic acid + Enzyme N6-(lipoyl)lysine <=> [Dihydrolipoyllysine-residue (2-methylpropanoyl)transferase] S-(2-methylbutanoyl)dihydrolipoyllysine + CO2 (R04225, EC 1.2.4.4). Catalysed by 2-oxoisovalerate dehydrogenase E1 component subunit alpha: pdhA (ABII15_18870), pdhA (ABII15_18930); 2-oxoisovalerate dehydrogenase E1 component subunit beta: ABII15_18925.
- Enzyme N6-(dihydrolipoyl)lysine + NAD+ <=> Enzyme N6-(lipoyl)lysine + NADH + H+ (R07618, EC 1.8.1.4). Catalysed by dihydrolipoyl dehydrogenase: lpdA.
- Long-chain acyl-[acyl-carrier protein] + NAD+ <=> Long-chain trans-2-enoyl-[acyl-carrier protein] + NADH + H+ (R13261, EC 1.3.1.118). Catalysed by meromycolic acid enoyl-[acyl-carrier protein] reductase: fabI.

Other genes on the map:
- ppdK (ABII15_12880): pyruvate, orthophosphate dikinase [K01006; EC 2.7.9.1]

Modules complete in this genome:
- Valine/isoleucine biosynthesis, pyruvate => valine / 2-oxobutanoate => isoleucine (M00019)
- C10-C20 isoprenoid biosynthesis, bacteria (M00364)
- C10-C20 isoprenoid biosynthesis, archaea (M00365)
- Histidine biosynthesis, PRPP => histidine (M00026)
- Heme biosynthesis, plants and bacteria, glutamate => heme (M00121)
- C5 isoprenoid biosynthesis, non-mevalonate pathway (M00096)
- Leucine biosynthesis, 2-oxoisovalerate => 2-oxoisocaproate (M00432)
- Ornithine-ammonia cycle (M00978)
